One subsystem of AGORA2 Klebsiella pneumoniae subsp pneumoniae KPNIH23, a genome-scale metabolic model of Klebsiella pneumoniae subsp pneumoniae KPNIH23, version 2.01: 15 reactions and 22 genes.
Reactions are grouped by the subsystem they have in other AGORA2 strains.

- 5-amino-1-(5-phospho-D-ribosyl)imidazole-4-carboxylate + H+ => 5-amino-1-(5-phospho-D-ribosyl)imidazole + CO2 in the cytoplasm. 5aizc decarboxylase (EC 4.1.1.21), encoded by (KPNIH23_RS05345 and KPNIH23_RS05350) or KPNIH23_RS05350 or KPNIH23_RS05345.
- 5-Hydroxyisourate + H2O <=> 5-Hydroxy-2-oxo-4-ureido-2,5-dihydro-1H-imidazole-5-carboxylate + H+ in the cytoplasm. 5-Hydroxyisourate amidohydrolase, encoded by KPNIH23_RS16920 or WP_004152268.1 or WP_002898996.1.
- Adenosine + H2O + H+ => Inosine + Ammonium in the cytoplasm. Adenosine Deaminase (EC 3.5.4.4), encoded by KPNIH23_RS18735 or WP_004151209.1.
- Inosine + phosphate <=> Hypoxanthine + alpha-D-Ribose 1-phosphate in the cytoplasm. Purine-Nucleoside Phosphorylase (Inosine) (EC 2.4.2.1, 2.4.2.15), encoded by KPNIH23_RS09215 or WP_002887789.1.
- Deoxyinosine + phosphate <=> 2-Deoxy-D-ribose 1-phosphate + Hypoxanthine in the cytoplasm. Purine-Nucleoside Phosphorylase (Deoxyinosine) (EC 2.4.2.1, 2.4.2.4), encoded by KPNIH23_RS09215 or WP_002887789.1.
- 2-deoxyadenosine + phosphate <=> 2-Deoxy-D-ribose 1-phosphate + Adenine in the cytoplasm. Purine-Nucleoside Phosphorylase (Deoxyadenosine) (EC 2.4.2.1), encoded by KPNIH23_RS09215 or WP_002887789.1.
- Deoxyguanosine + phosphate <=> 2-Deoxy-D-ribose 1-phosphate + Guanine in the cytoplasm. Purine-Nucleoside Phosphorylase (Deoxyguanosine) (EC 2.4.2.1, 2.4.2.4), encoded by KPNIH23_RS09215 or WP_002887789.1.
- Guanine + H2O + H+ => Ammonium + Xanthine in the cytoplasm. Guanine Deaminase (EC 3.5.4.3), encoded by KPNIH23_RS02360 or WP_002905525.1 or KPNIH23_RS18735 or WP_004151209.1.
- Diphosphate + Xanthosine 5-phosphate <=> 5-Phospho-alpha-D-ribose 1-diphosphate + Xanthine in the cytoplasm. Xanthine phosphoribosyltransferase, reversible (EC 2.4.2.22, 2.4.2.8), encoded by KPNIH23_RS15590 or KPNIH23_RS18230 or WP_002889733.1.
- Guanosine + phosphate <=> Guanine + alpha-D-Ribose 1-phosphate in the cytoplasm. Purine-Nucleoside Phosphorylase (Guanosine) (EC 2.4.2.1, 2.4.2.15), encoded by KPNIH23_RS09215 or WP_002887789.1.
- Nebularine + phosphate <=> Purine + alpha-D-Ribose 1-phosphate in the cytoplasm. Purine nucleoside:orthophosphate ribosyltransferase, encoded by WP_002887789.1.
- Adenosine + H2O => Adenine + D-ribose in the cytoplasm. adenosine hydrolase (EC 3.2.2.8), encoded by KPNIH23_RS15265 or KPNIH23_RS17120 or WP_004151492.1 or KPNIH23_RS10630.
- Allantoin + H2O => allantoate + H+ in the cytoplasm. allantoinase (EC 3.5.2.5), encoded by WP_002905520.1.
- allantoate + H2O <=> (-)-Ureidoglycolate + Urea in the cytoplasm. Allantoate amidinohydrolase (EC 3.5.3.4), encoded by WP_004151698.1.
- H2O + IMP => Inosine + phosphate in the cytoplasm. 5-Nucleotidase (IMP) (EC 3.1.3.5, 3.1.3.99), encoded by KPNIH23_RS15990 or KPNIH23_RS06820.

Genes: KPNIH23_RS05345, KPNIH23_RS05350, KPNIH23_RS16920, WP_004152268.1, WP_002898996.1, KPNIH23_RS18735, WP_004151209.1, KPNIH23_RS15265, KPNIH23_RS17120, WP_004151492.1, KPNIH23_RS10630, WP_004151698.1, WP_002905520.1, KPNIH23_RS02360, WP_002905525.1, KPNIH23_RS15990, KPNIH23_RS06820, WP_002887789.1, KPNIH23_RS09215, KPNIH23_RS15590, KPNIH23_RS18230, WP_002889733.1

Subsystem: Purine catabolism